292800.0 (lanl/friendlyNets): Amino sugar and nucleotide sugar metabolism
Organism: Flavonifractor plautii
9 reactions and 6 genes.
The model file names no subsystems; reactions are grouped by the subsystem or pathway that their identifiers have in BiGG, VMH, KEGG or MetaCyc, so a group may be only a fragment of its pathway.

1. N-Acetyl-D-glucosamine-6-phosphate amidohydrolase (rxn01484_c0), EC 3.5.1.25
   N-Acetyl-D-glucosamine 6-phosphate + H2O <-> Acetate + D-Glucosamine phosphate  (cytosol)
   Genes: UQT49181.1 or UQT49180.1 or UQT49179.1

2. D-glucosamine-6-phosphate aminohydrolase (ketol isomerizing) (rxn00552_c0), EC 3.5.99.6
   H2O + D-Glucosamine phosphate -> NH3 + D-fructose-6-phosphate  (cytosol)
   Genes: UQT46884.1

3. D-Glucosamine 1-phosphate 1,6-phosphomutase (rxn01485_c0), EC 5.4.2.10
   D-Glucosamine1-phosphate <-> D-Glucosamine phosphate  (cytosol)
   Genes: UQT47602.1 or UQT47603.1

4. N-Acetyl-D-glucosamine 1-phosphate 1,6-phosphomutase (rxn01505_c0), EC 5.4.2.3
   N-Acetyl-D-glucosamine 6-phosphate -> N-Acetyl-D-glucosamine1-phosphate  (cytosol)

5. UTP:N-acetyl-alpha-D-glucosamine-1-phosphate uridylyltransferase (rxn00293_c0), EC 2.7.7.23
   UTP + N-Acetyl-D-glucosamine1-phosphate -> PPi + UDP-N-acetylglucosamine  (cytosol)

6. UDP-N-acetyl-D-glucosamine 4-epimerase (rxn00295_c0), EC 5.1.3.2, 5.1.3.7
   UDP-N-acetylglucosamine -> UDP-N-acetyl-D-galactosamine  (cytosol)

7. UDP-N-acetyl-D-glucosamine 2-epimerase (rxn00297_c0), EC 5.1.3.14
   UDP-N-acetylglucosamine -> UDP-N-acetyl-D-mannosamine  (cytosol)

8. Phosphoenolpyruvate:UDP-N-acetyl-D-glucosamine 1-carboxyvinyl-transferase (rxn00461_c0), EC 2.5.1.7
   UDP-N-acetylglucosamine + Phosphoenolpyruvate -> Phosphate + UDP-N-acetylglucosamine enolpyruvate  (cytosol)

9. UDP-N-acetylmuramate:NADP+ oxidoreductase (rxn02285_c0), EC 1.1.1.158, 1.3.1.98
   UDP-N-acetylglucosamine enolpyruvate + NADPH + H+ -> NADP + UDP-MurNAc  (cytosol)

Genes: UQT49181.1, UQT49180.1, UQT49179.1, UQT46884.1, UQT47602.1, UQT47603.1